Inositol phosphate metabolism in Firmicutes bacterium CAG:552 (metagenomic species pangenome msp_1102)
Subsystem of Gut microbiome atlas model msp_1102, a genome-scale metabolic model of Firmicutes bacterium CAG:552 (metagenomic species pangenome msp_1102). It holds 3 reactions.
The model file names no subsystems; reactions are grouped by the subsystem or pathway that their identifiers have in BiGG, VMH, KEGG or MetaCyc, so a group may be only a fragment of its pathway.

- H2O + Inositol 1-phosphate → Phosphate + H+ + L-Inositol in the cytosol. myo-Inositol 1-phosphate phosphahydrolase (EC 3.1.3.25), no gene assigned.
- H2O + Inositol 4-phosphate → Phosphate + H+ + L-Inositol in the cytosol. myo-Inositol 4-phosphate phosphahydrolase (EC 3.1.3.25), no gene assigned.
- 2-Inosose → H2O + DKDI in the cytosol. 2,4,6/3,5-Pentahydroxycyclohexanone hydro-lyase (EC 4.2.1.44), no gene assigned.